A KEGG organism pathway
Organism: Treponema brennaborense (Prokaryotes > Bacteria > Spirochaetota > Treponema)
Genes are placed on KEGG's reference pathway by orthology. The organism may not use every step.
Only part of this genome's gene assignments is listed here. (part 3 of 4)

[Further reactions]
* Riboflavin <=> FMN. ATP + Riboflavin <=> ADP + FMN (R00549, EC 2.7.1.26). Catalysed by riboflavin kinase / FMN adenylyltransferase: Trebr_1967.
* FMN <=> FAD. ATP + FMN <=> Diphosphate + FAD (R00161, EC 2.7.7.2). Catalysed by riboflavin kinase / FMN adenylyltransferase: Trebr_1967.
* Adenylyl-[sulfur-carrier protein] <=> Thiocarboxy-[sulfur-carrier protein]. [Enzyme]-S-sulfanylcysteine + Adenylyl-[sulfur-carrier protein] + Reduced acceptor <=> AMP + Thiocarboxy-[sulfur-carrier protein] + [Enzyme]-cysteine + Acceptor (R07461, EC 2.8.1.4). Catalysed by tRNA uracil 4-sulfurtransferase: Trebr_0971.
* L-Tyrosine <=> Iminoglycine. L-Tyrosine + S-Adenosyl-L-methionine + Reduced acceptor <=> Iminoglycine + 4-Cresol + 5'-Deoxyadenosine + L-Methionine + Acceptor (R10246, EC 4.1.99.19). Catalysed by 2-iminoacetate synthase: Trebr_0662.
* UDP-glucose <=> UDP-glucuronate. UDP-glucose + H2O + 2 NAD+ <=> UDP-glucuronate + 2 NADH + 2 H+ (R00286, EC 1.1.1.22). Catalysed by UDPglucose 6-dehydrogenase: Trebr_0291.
* N-Succinyl-2-L-amino-6-oxoheptanedioate <=> N-Succinyl-LL-2,6-diaminoheptanedioate. N-Succinyl-LL-2,6-diaminoheptanedioate + 2-Oxoglutarate <=> N-Succinyl-2-L-amino-6-oxoheptanedioate + L-Glutamate (R04475, EC 2.6.1.17). Catalysed by acetylornithine/N-succinyldiaminopimelate aminotransferase: Trebr_1081.
* Oxaloacetate + Propanoyl-CoA <=> 2-Methylcitrate. 2-Methylcitrate + CoA <=> Propanoyl-CoA + Oxaloacetate + H2O (R00931, EC 2.3.3.5). Catalysed by 2-methylcitrate synthase: Trebr_0113, Trebr_1712.
* L-Leucine <=> 4-Methyl-2-oxopentanoate. L-Leucine + 2-Oxoglutarate <=> 4-Methyl-2-oxopentanoate + L-Glutamate (R01090, EC 2.6.1.42). Catalysed by branched-chain amino acid aminotransferase: Trebr_0863.
* D-Glyceraldehyde 3-phosphate + Pyruvate <=> 1-Deoxy-D-xylulose 5-phosphate. Pyruvate + D-Glyceraldehyde 3-phosphate <=> 1-Deoxy-D-xylulose 5-phosphate + CO2 (R05636, EC 2.2.1.7). Catalysed by 1-deoxy-D-xylulose-5-phosphate synthase: Trebr_0136, Trebr_1163.
* Oxaloacetate <=> L-Aspartate. L-Aspartate + 2-Oxoglutarate <=> Oxaloacetate + L-Glutamate (R00355, EC 2.6.1.1). Catalysed by aspartate aminotransferase: Trebr_1512.
* Coenzyme M 7-mercaptoheptanoylthreonine-phosphate heterodisulfide <=> Coenzyme B + Coenzyme M. Coenzyme B + Coenzyme M + 2 Oxidized ferredoxin <=> Coenzyme M 7-mercaptoheptanoylthreonine-phosphate heterodisulfide + 2 Reduced ferredoxin + 2 H+ (R11931, EC 1.8.7.3). Catalysed by heterodisulfide reductase subunit A2: Trebr_2034; heterodisulfide reductase subunit B2: Trebr_2036; heterodisulfide reductase subunit C2: Trebr_2035.
* Coenzyme M 7-mercaptoheptanoylthreonine-phosphate heterodisulfide <=> Coenzyme B + Coenzyme M. Coenzyme B + Coenzyme M + 2 Coenzyme F420 + 2 Reduced ferredoxin + 2 H+ <=> Coenzyme M 7-mercaptoheptanoylthreonine-phosphate heterodisulfide + 2 Reduced coenzyme F420 + 2 Oxidized ferredoxin (R11928, EC 1.8.98.4). Catalysed by heterodisulfide reductase subunit A2: Trebr_2034; heterodisulfide reductase subunit B2: Trebr_2036; heterodisulfide reductase subunit C2: Trebr_2035.
* Coenzyme M 7-mercaptoheptanoylthreonine-phosphate heterodisulfide <=> Coenzyme B + Coenzyme M. Coenzyme B + Coenzyme M + 2 Reduced ferredoxin + 2 H+ <=> Coenzyme M 7-mercaptoheptanoylthreonine-phosphate heterodisulfide + 2 Oxidized ferredoxin + 2 Hydrogen (R11943, EC 1.8.98.5). Catalysed by heterodisulfide reductase subunit A2: Trebr_2034; heterodisulfide reductase subunit B2: Trebr_2036; heterodisulfide reductase subunit C2: Trebr_2035; F420-non-reducing hydrogenase iron-sulfur subunit: Trebr_2033.
* Coenzyme M 7-mercaptoheptanoylthreonine-phosphate heterodisulfide <=> Coenzyme B + Coenzyme M. Coenzyme B + Coenzyme M + 2 Reduced ferredoxin + 2 CO2 + 2 H+ <=> Coenzyme M 7-mercaptoheptanoylthreonine-phosphate heterodisulfide + 2 Oxidized ferredoxin + 2 Formate (R11944, EC 1.8.98.6). Catalysed by formate dehydrogenase (coenzyme F420) beta subunit: Trebr_2032; heterodisulfide reductase subunit A2: Trebr_2034; heterodisulfide reductase subunit B2: Trebr_2036; heterodisulfide reductase subunit C2: Trebr_2035; F420-non-reducing hydrogenase iron-sulfur subunit: Trebr_2033.
* N-Acetyl-L-glutamate 5-semialdehyde <=> N-Acetylornithine. N-Acetylornithine + 2-Oxoglutarate <=> N-Acetyl-L-glutamate 5-semialdehyde + L-Glutamate (R02283, EC 2.6.1.11). Catalysed by acetylornithine/N-succinyldiaminopimelate aminotransferase: Trebr_1081.
* Indoleglycerol phosphate <=> Indole. Indoleglycerol phosphate <=> Indole + D-Glyceraldehyde 3-phosphate (R02340, EC 4.2.1.20). Catalysed by tryptophan synthase alpha chain: Trebr_1626; tryptophan synthase beta chain: Trebr_1625; tryptophan synthase beta chain: Trebr_0048.
* 7,8-Dihydroneopterin 3'-triphosphate <=> 6-Carboxy-5,6,7,8-tetrahydropterin. 7,8-Dihydroneopterin 3'-triphosphate + H2O <=> 6-Carboxy-5,6,7,8-tetrahydropterin + Acetaldehyde + Triphosphate (R09959, EC 4.1.2.50). Catalysed by 6-pyruvoyltetrahydropterin/6-carboxytetrahydropterin synthase: Trebr_0750.
* Acetate <=> Acetyl-CoA. ATP + Acetate + CoA <=> AMP + Diphosphate + Acetyl-CoA (R00235, EC 6.2.1.1). Catalysed by acetyl-CoA synthetase: Trebr_2154.
* CO2 <=> CO. CO + H2O + 2 Oxidized ferredoxin <=> CO2 + 2 Reduced ferredoxin + 2 H+ (R07157, EC 1.2.7.4). Catalysed by anaerobic carbon-monoxide dehydrogenase iron sulfur subunit: Trebr_0676.
* 5,10-Methylenetetrahydrofolate <=> 5-Methyltetrahydrofolate. 5-Methyltetrahydrofolate + NAD+ <=> 5,10-Methylenetetrahydrofolate + NADH + H+ (R07168, EC 1.5.1.54). Catalysed by methylenetetrahydrofolate reductase (NADH): Trebr_1244.
* 2-Oxo-3-hydroxy-4-phosphobutanoate <=> O-Phospho-4-hydroxy-L-threonine. O-Phospho-4-hydroxy-L-threonine + 2-Oxoglutarate <=> 2-Oxo-3-hydroxy-4-phosphobutanoate + L-Glutamate (R05085, EC 2.6.1.52). Catalysed by phosphoserine aminotransferase: Trebr_2216.
* 2-Dehydro-3-deoxy-D-gluconate <=> 2-Dehydro-3-deoxy-6-phospho-D-gluconate. ATP + 2-Dehydro-3-deoxy-D-gluconate <=> ADP + 2-Dehydro-3-deoxy-6-phospho-D-gluconate (R01541, EC 2.7.1.45). Catalysed by 2-dehydro-3-deoxygluconokinase: Trebr_2549.
* 2-Dehydro-3-deoxy-6-phospho-D-gluconate <=> D-Glyceraldehyde 3-phosphate + Pyruvate (R05605, EC 4.1.2.14). Catalysed by 2-dehydro-3-deoxyphosphogluconate aldolase / (4S)-4-hydroxy-2-oxoglutarate aldolase: Trebr_1086.
* Phosphoenolpyruvate <=> 3-Phosphonopyruvate (R00661, EC 5.4.2.9). Catalysed by phosphoenolpyruvate phosphomutase / 2-hydroxyethylphosphonate cytidylyltransferase: Trebr_0279.
* 3-Phosphonopyruvate <=> Phosphonoacetaldehyde. 3-Phosphonopyruvate <=> Phosphonoacetaldehyde + CO2 (R04053, EC 4.1.1.82). Catalysed by phosphonopyruvate decarboxylase: Trebr_0278.
* 2-Hydroxyethylphosphonate <=> Cytidine 5'-{[hydroxy(2-hydroxyethyl)phosphonoyl]phosphate}. 2-Hydroxyethylphosphonate + CTP <=> Cytidine 5'-{[hydroxy(2-hydroxyethyl)phosphonoyl]phosphate} + Diphosphate (R12498, EC 2.7.7.104). Catalysed by phosphoenolpyruvate phosphomutase / 2-hydroxyethylphosphonate cytidylyltransferase: Trebr_0279.
* Thiamin monophosphate <=> Thiamine. Thiamin monophosphate + H2O <=> Thiamine + Orthophosphate (R02135, EC 3.1.3.1, 3.1.3.100). Catalysed by alkaline phosphatase: Trebr_2121; ribosome biogenesis GTPase / thiamine phosphate phosphatase: Trebr_1661.
* Thiamine <=> Thiamin diphosphate. ATP + Thiamine <=> AMP + Thiamin diphosphate (R00619, EC 2.7.6.2). Catalysed by thiamine pyrophosphokinase: Trebr_1372.
* 2-trans,6-trans-Farnesal <=> Farnesoic acid. 2-trans,6-trans-Farnesal + NAD+ + H2O <=> Farnesoic acid + NADH + H+ (R08146, EC 1.2.1.3). Catalysed by aldehyde dehydrogenase (NAD+): Trebr_2411.
* L-Glutamine <=> Carbamoyl phosphate. 2 ATP + L-Glutamine + HCO3- + H2O <=> 2 ADP + Orthophosphate + L-Glutamate + Carbamoyl phosphate (R00575, EC 6.3.5.5). Catalysed by carbamoyl-phosphate synthase large subunit: Trebr_0248.
* Dethiobiotin <=> Biotin. Dethiobiotin + Sulfur donor + 2 S-Adenosyl-L-methionine + 2 e- + 2 H+ <=> Biotin + 2 L-Methionine + 2 5'-Deoxyadenosine (R01078, EC 2.8.1.6). Catalysed by biotin synthase: Trebr_0663.
* Starch <=> Maltodextrin. Starch + n H2O <=> (n+1) Maltodextrin (R11261, EC 3.2.1.68). Catalysed by isoamylase: Trebr_2200.
* (Gal)1 (GlcNAc)2 (S)1 <=> (Gal)1 (GlcNAc)1 (S)1. G13074 + H2O <=> G01391 + N-Acetyl-D-glucosamine (R07809, EC 3.2.1.52). Catalysed by hexosaminidase: Trebr_1627.
* (Gal)1 (GlcNAc)2 (S)2 <=> (Gal)1 (GlcNAc)1 (S)1. G13073 + H2O <=> G01391 + N-Acetyl-D-glucosamine 6-sulfate (R07810, EC 3.2.1.52). Catalysed by hexosaminidase: Trebr_1627.
* 7,8-Dihydroneopterin 3'-triphosphate <=> 6-Pyruvoyltetrahydropterin. 7,8-Dihydroneopterin 3'-triphosphate <=> 6-Pyruvoyltetrahydropterin + Triphosphate (R04286, EC 4.2.3.12). Catalysed by 6-pyruvoyltetrahydropterin/6-carboxytetrahydropterin synthase: Trebr_0750.
* N-Acetyl-D-mannosamine 6-phosphate <=> N-Acetylneuraminate 9-phosphate. N-Acetylneuraminate 9-phosphate + Orthophosphate <=> N-Acetyl-D-mannosamine 6-phosphate + Phosphoenolpyruvate + H2O (R04435, EC 2.5.1.56, 2.5.1.57). Catalysed by sialic acid synthase: Trebr_1643.
* Ammonia <=> L-Glutamine. ATP + L-Glutamate + Ammonia <=> ADP + Orthophosphate + L-Glutamine (R00253, EC 6.3.1.2). Catalysed by glutamine synthetase: Trebr_0398, Trebr_0690.
* L-Aspartate 4-semialdehyde <=> L-2,4-Diaminobutanoate. L-Glutamate + L-Aspartate 4-semialdehyde <=> 2-Oxoglutarate + L-2,4-Diaminobutanoate (R06977, EC 2.6.1.76). Catalysed by diaminobutyrate-2-oxoglutarate transaminase: Trebr_0037.
* Acetoacetate <=> (R)-3-Hydroxybutanoate. (R)-3-Hydroxybutanoate + NAD+ <=> Acetoacetate + NADH + H+ (R01361, EC 1.1.1.30). Catalysed by 3-hydroxybutyrate dehydrogenase: Trebr_2249.
* 3-Aminopropanal <=> beta-Alanine. 3-Aminopropanal + NAD+ + H2O <=> beta-Alanine + NADH + H+ (R00904, EC 1.2.1.3). Catalysed by aldehyde dehydrogenase (NAD+): Trebr_2411.
* Decaprenol phosphate + UDP-N-acetyl-D-glucosamine <=> GlcNAc-pyrophosphoryldecaprenol. UDP-N-acetyl-D-glucosamine + Decaprenol phosphate <=> UMP + GlcNAc-pyrophosphoryldecaprenol (R12075, EC 2.7.8.35). Catalysed by UDP-GlcNAc:undecaprenyl-phosphate/decaprenyl-phosphate GlcNAc-1-phosphate transferase: Trebr_0975.
* N4-Acetylaminobutanal <=> 4-Acetamidobutanoate. N4-Acetylaminobutanal + NAD+ + H2O <=> 4-Acetamidobutanoate + NADH + H+ (R05050, EC 1.2.1.3). Catalysed by aldehyde dehydrogenase (NAD+): Trebr_2411.
* L-Glutamate <=> L-Glutamyl 5-phosphate. ATP + L-Glutamate <=> ADP + L-Glutamyl 5-phosphate (R00239, EC 2.7.2.11). Catalysed by glutamate 5-kinase: Trebr_2188.
* 1-Acyl-sn-glycerol 3-phosphate <=> Phosphatidate. Phosphatidate + CoA <=> 1-Acyl-sn-glycerol 3-phosphate + Acyl-CoA (R02241, EC 2.3.1.51). Catalysed by 1-acyl-sn-glycerol-3-phosphate acyltransferase: Trebr_1831.
* 2,5-Dioxopentanoate <=> 2-Oxoglutarate. 2,5-Dioxopentanoate + NADP+ + H2O <=> 2-Oxoglutarate + NADPH + H+ (R00264, EC 1.2.1.3). Catalysed by aldehyde dehydrogenase (NAD+): Trebr_2411.
* dTDP-4-oxo-6-deoxy-D-glucose <=> dTDP-4-amino-4,6-dideoxy-D-galactose. dTDP-4-amino-4,6-dideoxy-D-galactose + 2-Oxoglutarate <=> dTDP-4-oxo-6-deoxy-D-glucose + L-Glutamate (R04438, EC 2.6.1.59). Catalysed by dTDP-4-amino-4,6-dideoxygalactose transaminase: Trebr_0293.
* Phenylpyruvate <=> L-Phenylalanine. L-Phenylalanine + 2-Oxoglutarate <=> Phenylpyruvate + L-Glutamate (R00694, EC 2.6.1.1, 2.6.1.9). Catalysed by histidinol-phosphate aminotransferase: Trebr_0668, Trebr_1638; aspartate aminotransferase: Trebr_1512.
* alpha-D-Glucose 6-phosphate <=> D-Glucose 1-phosphate. D-Glucose 1-phosphate <=> alpha-D-Glucose 6-phosphate (R00959, EC 5.4.2.2). Catalysed by phosphoglucomutase: Trebr_1592, Trebr_1942.
* Pectin <=> Pectate. Pectin + n H2O <=> n Methanol + Pectate (R02362, EC 3.1.1.11). Catalysed by pectinesterase: Trebr_2551.
* L-Ornithine <=> D-Ornithine (R00672, EC 5.1.1.10). Catalysed by amino-acid racemase: Trebr_0157.
* D-Mannose 6-phosphate <=> 3-Deoxy-D-glycero-D-galacto-non-2-ulopyranosonate 9-phosphate. Phosphoenolpyruvate + D-Mannose 6-phosphate + H2O <=> 3-Deoxy-D-glycero-D-galacto-non-2-ulopyranosonate 9-phosphate + Orthophosphate (R11439, EC 2.5.1.132). Catalysed by sialic acid synthase: Trebr_1643.
* D-Mannose <=> D-Mannose 6-phosphate. ATP + D-Mannose <=> ADP + D-Mannose 6-phosphate (R01326, EC 2.7.1.1). Catalysed by hexokinase: Trebr_1135.
* UDP-alpha-D-galactose <=> UDP-alpha-D-galactofuranose (R00505, EC 5.4.99.9). Catalysed by UDP-galactopyranose mutase: Trebr_0286.
* Hexadecanoic acid <=> Palmitoyl-CoA. ATP + Hexadecanoic acid + CoA <=> AMP + Palmitoyl-CoA + Diphosphate (R01280, EC 6.2.1.3). Catalysed by long-chain-fatty-acid---CoA ligase: Trebr_0327, Trebr_0972, Trebr_1883, Trebr_2326.
* Ubiquinone + NADH + H+ => Ubiquinol + NAD+. Ubiquinone + NADH + H+ + 4 H+ <=> Ubiquinol + NAD+ + 4 H+ (R11945, EC 7.1.1.2). Catalysed by NADH-quinone oxidoreductase subunit E: Trebr_0330; NADH-quinone oxidoreductase subunit G: Trebr_0334.
* D-Ribose 5-phosphate <=> 5-Phospho-alpha-D-ribose 1-diphosphate. ATP + D-Ribose 5-phosphate <=> AMP + 5-Phospho-alpha-D-ribose 1-diphosphate (R01049, EC 2.7.6.1). Catalysed by ribose-phosphate pyrophosphokinase: Trebr_1111.
* Glucosyl-4,4'-diaponeurosporenoate <=> Staphyloxanthin (R07656, EC 2.3.1.-). Catalysed by glycosyl-4,4'-diaponeurosporenoate acyltransferase: Trebr_0177.
* Malonyl-[acyl-carrier protein] + Hexadecanoyl-[acp] <=> 3-Oxostearoyl-[acp]. Hexadecanoyl-[acp] + Malonyl-[acyl-carrier protein] <=> 3-Oxostearoyl-[acp] + Acyl-carrier protein + CO2 (R07762, EC 2.3.1.179). Catalysed by 3-oxoacyl-[acyl-carrier-protein] synthase II: Trebr_0697, Trebr_2153.
* 3-Oxostearoyl-[acp] <=> (3R)-3-Hydroxyoctadecanoyl-[acyl-carrier protein]. 3-Oxostearoyl-[acp] + NADPH + H+ <=> (3R)-3-Hydroxyoctadecanoyl-[acyl-carrier protein] + NADP+ (R07763, EC 1.1.1.100). Catalysed by 3-oxoacyl-[acyl-carrier protein] reductase: Trebr_0696, Trebr_1562.
* (3R)-3-Hydroxyoctadecanoyl-[acyl-carrier protein] <=> (2E)-Octadecenoyl-[acp]. (3R)-3-Hydroxyoctadecanoyl-[acyl-carrier protein] <=> (2E)-Octadecenoyl-[acp] + H2O (R07764, EC 2.3.1.-, 4.2.1.-). Catalysed by 3-hydroxyacyl-[acyl-carrier-protein] dehydratase: Trebr_0698.
* CoA <=> Acyl-carrier protein. CoA + Apo-[acyl-carrier protein] <=> Adenosine 3',5'-bisphosphate + Acyl-carrier protein (R01625, EC 2.7.8.7). Catalysed by holo-[acyl-carrier protein] synthase: Trebr_1167.
* Crotonoyl-CoA <=> Butanoyl-CoA. Butanoyl-CoA + NAD+ <=> Crotonoyl-CoA + NADH + H+ (R01171, EC 1.3.1.44). Catalysed by enoyl-[acyl-carrier protein] reductase / trans-2-enoyl-CoA reductase (NAD+): Trebr_2152.
* Propanoyl-CoA <=> Propanoyl phosphate. Propanoyl-CoA + Orthophosphate <=> Propanoyl phosphate + CoA (R00921, EC 2.3.1.8). Catalysed by phosphate acetyltransferase: Trebr_1746.
* L-Glutamate <=> L-Glutamine. L-Glutamine + H2O <=> L-Glutamate + Ammonia (R00256, EC 6.3.5.5). Catalysed by carbamoyl-phosphate synthase large subunit: Trebr_0248.
* L-Glutamate <=> D-Glutamate (R00260, EC 5.1.1.3). Catalysed by glutamate racemase: Trebr_0918.
* (4R)-4-Hydroxy-2-oxoglutarate <=> L-erythro-4-Hydroxyglutamate. L-erythro-4-Hydroxyglutamate + 2-Oxoglutarate <=> (4R)-4-Hydroxy-2-oxoglutarate + L-Glutamate (R05052, EC 2.6.1.1). Catalysed by aspartate aminotransferase: Trebr_1512.
* Pyridoxine <=> Pyridoxine phosphate. ATP + Pyridoxine <=> ADP + Pyridoxine phosphate (R01909, EC 2.7.1.35). Catalysed by pyridoxine kinase: Trebr_1670.
* Glycine <=> L-Threonine. L-Threonine <=> Glycine + Acetaldehyde (R00751, EC 4.1.2.48). Catalysed by threonine aldolase: Trebr_0178.
* Ammonia <=> Hydroxylamine. Ammonia + NAD+ + H2O <=> Hydroxylamine + NADH + H+ (R00143, EC 1.7.99.1). Catalysed by hydroxylamine reductase: Trebr_2514.
* Acetate <=> Acetyl adenylate. ATP + Acetate <=> Diphosphate + Acetyl adenylate (R00316, EC 6.2.1.1). Catalysed by acetyl-CoA synthetase: Trebr_2154.
* Acetyl adenylate <=> Acetyl-CoA. Acetyl adenylate + CoA <=> AMP + Acetyl-CoA (R00236, EC 6.2.1.1). Catalysed by acetyl-CoA synthetase: Trebr_2154.
* Acetaldehyde <=> Acetate. Acetaldehyde + NAD+ + H2O <=> Acetate + NADH + H+ (R00710, EC 1.2.1.3). Catalysed by aldehyde dehydrogenase (NAD+): Trebr_2411.
* alpha-D-Ribose 1,2-cyclic phosphate 5-phosphate <=> D-Ribose 1,5-bisphosphate. alpha-D-Ribose 1,2-cyclic phosphate 5-phosphate + H2O <=> D-Ribose 1,5-bisphosphate (R10205, EC 3.1.4.55). Catalysed by phosphoribosyl 1,2-cyclic phosphate phosphodiesterase: Trebr_1117.
* Pyruvate <=> (S)-Lactate. (S)-Lactate + NAD+ <=> Pyruvate + NADH + H+ (R00703, EC 1.1.1.27). Catalysed by L-lactate dehydrogenase: Trebr_0251, Trebr_2038.
* L-Cysteate <=> 3-Sulfopyruvate. L-Cysteate + 2-Oxoglutarate <=> 3-Sulfopyruvate + L-Glutamate (R02433, EC 2.6.1.1). Catalysed by aspartate aminotransferase: Trebr_1512.
* L-Cysteine <=> D-Cysteine (R00903, EC 5.1.1.10). Catalysed by amino-acid racemase: Trebr_0157.
* 3-Sulfinylpyruvate <=> 3-Sulfino-L-alanine. 3-Sulfino-L-alanine + 2-Oxoglutarate <=> 3-Sulfinylpyruvate + L-Glutamate (R02619, EC 2.6.1.1). Catalysed by aspartate aminotransferase: Trebr_1512.
* L-Cysteine + [Enzyme]-cysteine <=> [Enzyme]-S-sulfanylcysteine. [Enzyme]-cysteine + L-Cysteine <=> [Enzyme]-S-sulfanylcysteine + L-Alanine (R07460, EC 2.8.1.7). Catalysed by cysteine desulfurase: Trebr_1589, Trebr_1668.
* Mercaptopyruvate <=> L-Cysteine. L-Cysteine + 2-Oxoglutarate <=> Mercaptopyruvate + Glutamate (R00896, EC 2.6.1.1). Catalysed by aspartate aminotransferase: Trebr_1512.
* Oxaloacetate <=> Pyruvate. Oxaloacetate + 2 Sodium cation <=> Pyruvate + CO2 + 2 Sodium cation (R12212, EC 7.2.4.2). Catalysed by carboxybiotin decarboxylase: Trebr_0618, Trebr_1686.
* Glyoxylate <=> Glycolate. Glycolate + NAD+ <=> Glyoxylate + NADH + H+ (R00717, EC 1.1.1.29). Catalysed by glycerate dehydrogenase: Trebr_1395.
* L-Glutamine <=> D-Glutamine (R00579, EC 5.1.1.10). Catalysed by amino-acid racemase: Trebr_0157.
* (S)-Methylmalonate semialdehyde <=> Methylmalonate. (S)-Methylmalonate semialdehyde + NAD+ + H2O <=> Methylmalonate + NADH + H+ (R03869, EC 1.2.1.3). Catalysed by aldehyde dehydrogenase (NAD+): Trebr_2411.
* Mandelonitrile <=> Prunasin. Prunasin + H2O <=> Mandelonitrile + D-Glucose (R02558, EC 3.2.1.21). Catalysed by beta-glucosidase: Trebr_2319.
* Prunasin <=> Amygdalin. Prunasin + D-Glucose <=> Amygdalin + H2O (R02985, EC 3.2.1.21). Catalysed by beta-glucosidase: Trebr_2319.
* Quercetin <=> Isoquercitrin. Isoquercitrin + H2O <=> Quercetin + beta-D-Glucose (R13065, EC 3.2.1.21). Catalysed by beta-glucosidase: Trebr_2319.
* D-Fructose 6-phosphate <=> D-Fructose 1,6-bisphosphate. Diphosphate + D-Fructose 6-phosphate <=> Orthophosphate + D-Fructose 1,6-bisphosphate (R00764, EC 2.7.1.90). Catalysed by diphosphate-dependent phosphofructokinase: Trebr_1112; ATP-dependent phosphofructokinase / diphosphate-dependent phosphofructokinase: Trebr_2388, Trebr_2519.
* GTP <=> Guanosine 3'-diphosphate 5'-triphosphate. ATP + GTP <=> AMP + Guanosine 3'-diphosphate 5'-triphosphate (R00429, EC 2.7.6.5). Catalysed by GTP diphosphokinase / guanosine-3',5'-bis(diphosphate) 3'-diphosphatase: Trebr_2113; GTP pyrophosphokinase: Trebr_1833.
* Guanosine 3'-diphosphate 5'-triphosphate <=> Guanosine 3',5'-bis(diphosphate). Guanosine 3'-diphosphate 5'-triphosphate + H2O <=> Guanosine 3',5'-bis(diphosphate) + Orthophosphate (R03409, EC 3.6.1.11, 3.6.1.40). Catalysed by exopolyphosphatase / guanosine-5'-triphosphate,3'-diphosphate pyrophosphatase: Trebr_0307.
* Guanosine 3',5'-bis(diphosphate) <=> GDP. Guanosine 3',5'-bis(diphosphate) + H2O <=> GDP + Diphosphate (R00336, EC 3.1.7.2). Catalysed by GTP diphosphokinase / guanosine-3',5'-bis(diphosphate) 3'-diphosphatase: Trebr_2113.
* GTP <=> 3',5'-Cyclic GMP. GTP <=> 3',5'-Cyclic GMP + Diphosphate (R00434, EC 4.6.1.1). Catalysed by adenylate cyclase: Trebr_0116, Trebr_0354, Trebr_0433, Trebr_1490, Trebr_1958, Trebr_2333, Trebr_2383; adenylate cyclase, class 2: Trebr_0643.
* Xanthosine 5'-phosphate <=> Xanthosine. Xanthosine 5'-phosphate + H2O <=> Xanthosine + Orthophosphate (R02719, EC 3.1.3.5). Catalysed by 5'/3'-nucleotidase: Trebr_1203; 5'-nucleotidase / UDP-sugar diphosphatase: Trebr_0065, Trebr_2434.
* Xanthosine <=> Xanthine. Xanthosine + Orthophosphate <=> Xanthine + alpha-D-Ribose 1-phosphate (R02297, EC 2.4.2.1). Catalysed by purine-nucleoside phosphorylase: Trebr_1892, Trebr_1990.
* dGTP <=> dGMP. dGTP + H2O <=> dGMP + Diphosphate (R01855, EC 3.6.1.-). Catalysed by XTP/dITP diphosphohydrolase: Trebr_1542.
* dGTP <=> Deoxyguanosine. dGTP + H2O <=> Deoxyguanosine + Triphosphate (R01856, EC 3.1.5.1). Catalysed by dGTPase: Trebr_0502.
* Deoxyguanosine <=> dGMP. dGMP + H2O <=> Deoxyguanosine + Orthophosphate (R01968, EC 3.1.3.5). Catalysed by 5'/3'-nucleotidase: Trebr_1203; 5'-nucleotidase / UDP-sugar diphosphatase: Trebr_0065, Trebr_2434.
* Deoxyguanosine <=> Guanine. Deoxyguanosine + Orthophosphate <=> Guanine + 2-Deoxy-D-ribose 1-phosphate (R01969, EC 2.4.2.1). Catalysed by purine-nucleoside phosphorylase: Trebr_1892, Trebr_1990.
* GTP <=> dGTP. GTP + Formate <=> dGTP + CO2 + H2O (R11633, EC 1.1.98.6). Catalysed by ribonucleoside-triphosphate reductase (formate): Trebr_1196.
* Tetrahydrofolate <=> 10-Formyltetrahydrofolate. 10-Formyltetrahydrofolate + H2O <=> Formate + Tetrahydrofolate (R00944, EC 3.5.1.10). Catalysed by formyltetrahydrofolate deformylase: Trebr_0708.
* Folinic acid <=> 5,10-Methenyltetrahydrofolate. ATP + Folinic acid + H+ <=> ADP + Orthophosphate + 5,10-Methenyltetrahydrofolate (R02301, EC 6.3.3.2). Catalysed by 5-formyltetrahydrofolate cyclo-ligase: Trebr_0776.
* Tetrahydrofolate <=> 5,10-Methenyltetrahydrofolate. 5'-Phosphoribosylglycinamide + 5,10-Methenyltetrahydrofolate + H2O <=> 5'-Phosphoribosyl-N-formylglycinamide + Tetrahydrofolate (R04326, EC 2.1.2.2). Catalysed by phosphoribosylglycinamide formyltransferase 1: Trebr_0656.
* L-Methionine <=> Methanethiol. O-Acetyl-L-homoserine + Methanethiol <=> L-Methionine + Acetate (R00651, EC 2.5.1.49). Catalysed by O-acetylhomoserine (thiol)-lyase: Trebr_0515, Trebr_1056.
* Adenosine <=> Adenine. Adenosine + Orthophosphate <=> Adenine + alpha-D-Ribose 1-phosphate (R01561, EC 2.4.2.1). Catalysed by purine-nucleoside phosphorylase: Trebr_1892, Trebr_1990; purine-nucleoside/S-methyl-5'-thioadenosine phosphorylase / adenosine deaminase: Trebr_0896.
* AMP <=> Adenine. AMP + Diphosphate <=> Adenine + 5-Phospho-alpha-D-ribose 1-diphosphate (R00190, EC 2.4.2.7). Catalysed by adenine phosphoribosyltransferase: Trebr_0840.
* ATP <=> 3',5'-Cyclic AMP. ATP <=> 3',5'-Cyclic AMP + Diphosphate (R00089, EC 4.6.1.1). Catalysed by adenylate cyclase: Trebr_0116, Trebr_0354, Trebr_0433, Trebr_1490, Trebr_1958, Trebr_2333, Trebr_2383; adenylate cyclase, class 2: Trebr_0643.
* 3',5'-Cyclic AMP <=> AMP. 3',5'-Cyclic AMP + H2O <=> AMP (R00191, EC 3.1.4.53). Catalysed by 3',5'-cyclic-AMP phosphodiesterase: Trebr_2141.
* dADP <=> dAMP. ATP + dAMP <=> ADP + dADP (R01547, EC 2.7.4.3). Catalysed by adenylate kinase: Trebr_0729.
* dAMP <=> Deoxyadenosine. dAMP + H2O <=> Deoxyadenosine + Orthophosphate (R02088, EC 3.1.3.5). Catalysed by 5'/3'-nucleotidase: Trebr_1203; 5'-nucleotidase / UDP-sugar diphosphatase: Trebr_0065, Trebr_2434.
* Deoxyadenosine <=> Adenine. Deoxyadenosine + Orthophosphate <=> Adenine + 2-Deoxy-D-ribose 1-phosphate (R02557, EC 2.4.2.1). Catalysed by purine-nucleoside phosphorylase: Trebr_1892, Trebr_1990.
* ATP <=> dATP. ATP + Formate <=> dATP + CO2 + H2O (R11634, EC 1.1.98.6). Catalysed by ribonucleoside-triphosphate reductase (formate): Trebr_1196.
* 1-(5'-Phosphoribosyl)-5-amino-4-imidazolecarboxamide <=> 5-Amino-4-imidazolecarboxyamide. 1-(5'-Phosphoribosyl)-5-amino-4-imidazolecarboxamide + Diphosphate <=> 5-Amino-4-imidazolecarboxyamide + 5-Phospho-alpha-D-ribose 1-diphosphate (R04378, EC 2.4.2.7). Catalysed by adenine phosphoribosyltransferase: Trebr_0840.
* Hypoxanthine <=> Adenine. Adenine + H2O <=> Hypoxanthine + Ammonia (R01244, EC 3.5.4.2). Catalysed by adenine deaminase: Trebr_0529.
* Hypoxanthine <=> Deoxyinosine. Deoxyinosine + Orthophosphate <=> Hypoxanthine + 2-Deoxy-D-ribose 1-phosphate (R02748, EC 2.4.2.1). Catalysed by purine-nucleoside phosphorylase: Trebr_1892, Trebr_1990.
* 3-Methyl-2-oxobutanoic acid <=> L-Valine. L-Valine + Pyruvate <=> 3-Methyl-2-oxobutanoic acid + L-Alanine (R01215, EC 2.6.1.66). Catalysed by valine--pyruvate aminotransferase: Trebr_1903.
* D-Fructose <=> D-Fructose 6-phosphate. ATP + D-Fructose <=> ADP + D-Fructose 6-phosphate (R00760, EC 2.7.1.1, 2.7.1.4). Catalysed by hexokinase: Trebr_1135; fructokinase: Trebr_0425.
* D-Fructose 1-phosphate <=> Glycerone phosphate. D-Fructose 1-phosphate <=> Glycerone phosphate + D-Glyceraldehyde (R02568, EC 4.1.2.13). Catalysed by fructose-bisphosphate aldolase, class II: Trebr_0942.
* beta-D-Glucose <=> beta-D-Glucose 6-phosphate. ATP + beta-D-Glucose <=> ADP + beta-D-Glucose 6-phosphate (R01600, EC 2.7.1.1, 2.7.1.2). Catalysed by hexokinase: Trebr_1135; glucokinase: Trebr_2545.
* alpha-D-Glucose <=> Dextrin. Dextrin + H2O <=> D-Glucose + Dextrin (R01791, EC 3.2.1.10). Catalysed by oligo-1,6-glucosidase: Trebr_1841.
* CMP <=> Cytidine. CMP + H2O <=> Cytidine + Orthophosphate (R00511, EC 3.1.3.5). Catalysed by 5'/3'-nucleotidase: Trebr_1203; 5'-nucleotidase / UDP-sugar diphosphatase: Trebr_0065, Trebr_2434.
* dUMP <=> dCMP. dCMP + H2O <=> dUMP + Ammonia (R01663, EC 3.5.4.12). Catalysed by dCMP deaminase: Trebr_1344.
* dUTP <=> UTP. UTP + Formate <=> dUTP + CO2 + H2O (R11635, EC 1.1.98.6). Catalysed by ribonucleoside-triphosphate reductase (formate): Trebr_1196.
* CTP <=> dCTP. CTP + Formate <=> dCTP + CO2 + H2O (R11636, EC 1.1.98.6). Catalysed by ribonucleoside-triphosphate reductase (formate): Trebr_1196.
* L-Lysine <=> (3S)-3,6-Diaminohexanoate (R00461, EC 5.4.3.2). Catalysed by lysine 2,3-aminomutase: Trebr_1277.
* Glutaconyl-1-CoA <=> Crotonoyl-CoA. Glutaconyl-1-CoA <=> Crotonoyl-CoA + CO2 (R03028, EC 1.3.8.6, 7.2.4.5). Catalysed by carboxybiotin decarboxylase: Trebr_0618, Trebr_1686.
* L-Serine <=> D-Serine (R00589, EC 5.1.1.10). Catalysed by amino-acid racemase: Trebr_0157.
* L-Serine <=> 5,10-Methylenetetrahydromethanopterin. L-Serine + 5,6,7,8-Tetrahydromethanopterin <=> 5,10-Methylenetetrahydromethanopterin + Glycine + H2O (R09099, EC 2.1.2.1). Catalysed by glycine hydroxymethyltransferase: Trebr_0839.
* Chitin <=> N-Acetyl-D-glucosamine. Chitin + H2O <=> N-Acetyl-D-glucosamine + Chitin (R01206, EC 3.2.1.14). Catalysed by chitinase: Trebr_1097.
* N-Acetyl-D-glucosamine <=> N-Acetyl-D-mannosamine (R01207, EC 5.1.3.8). Catalysed by N-acylglucosamine 2-epimerase: Trebr_1443.

The pathway described above: Metabolic pathways - Treponema brennaborense
KEGG pathway tbe01100
